One subsystem of bin_101 (hariszaf/microbetag), a genome-scale metabolic model of an organism or community that the file does not name: 3 reactions and 2 genes.
The model file names no subsystems; reactions are grouped by the subsystem or pathway that their identifiers have in BiGG, VMH, KEGG or MetaCyc, so a group may be only a fragment of its pathway.

1. Nicotinate-mononucleotide adenylyltransferase, EC 6.3.5.1
   ATP + Deamino-NAD+ + L-Glutamine + H2O -> AMP + L-Glutamate + H+ + NAD+ + Diphosphate  (cytosol)
   Genes: bin_101_peg_876

2. Purine nucleoside phosphorylase, EC 2.4.2.1
   Phosphate + N Ribosylnicotinamide <-> H+ + Nicotinamide + Alpha-D-Ribose 1-phosphate  (cytosol)
   Genes: bin_101_peg_409

3. Nucleotide phosphatase, EC 2.4.2.1
   H+ + Nicotinate + Alpha-D-Ribose 1-phosphate -> Nicotinate D-ribonucleoside + Phosphate  (cytosol)
   Genes: bin_101_peg_409

Genes: bin_101_peg_876, bin_101_peg_409

Subsystem: NAD Metabolism